N-glycan biosynthesis in Saccharomyces cerevisiae S288C
Subsystem of The Consensus Genome-Scale Metabolic Model of Yeast (hongzhonglu/digital_cell_course), a genome-scale metabolic model of Saccharomyces cerevisiae S288C. It holds 15 reactions and 24 genes.

reaction | equation | compartment | EC | gene rule | PMID
r_0192: alpha 1,2-mannosyltransferase | beta-D-mannosyldiacetylchitobiosyldiphosphodolichol + GDP-alpha-D-mannose + H+ => alpha-D-mannosyl-beta-D-mannosyldiacetylchitobiosyldiphosphodolichol + GDP | Golgi | 2.4.1.- | KTR4 or KTR3 or KRE2 or YUR1 or KTR2 or KTR5 or KTR1 or KTR6 | 14752117, 21623372, 8631921, 9020857
r_0228: beta-1,4 mannosyltransferase | GDP-alpha-D-mannose + N,N'-diacetylchitobiosyldiphosphodolichol => beta-D-mannosyldiacetylchitobiosyldiphosphodolichol + GDP + H+ | cytoplasm | 2.4.1.142 | ALG1 | 6368538
r_0360: dolichol kinase | CTP + dolichol + H+ => CDP + dolichyl phosphate | cytoplasm | 2.7.1.108 | SEC59 | -
r_0361: dolichyl-phosphate D-mannosyltransferase | dolichyl phosphate [cytoplasm] + GDP-alpha-D-mannose [cytoplasm] => dolichyl D-mannosyl phosphate [endoplasmic reticulum] + GDP [cytoplasm] + H+ [cytoplasm] | several | 2.4.1.83 | DPM1 | -
r_0362: dolichyl-phosphate-mannose--protein mannosyltransferase | dolichyl D-mannosyl phosphate => dolichyl phosphate + mannan | endoplasmic reticulum | 2.4.1.109 | (PMT2 and PMT1) or PMT5 or PMT4 or PMT3 | -
r_4253: dolichyl beta-D-glucosyl phosphate:D-Glc-alpha-(1->3)-D-Glc-alpha-(1->3)-D-Man-alpha-(1->2)-D-Man-alpha-(1->2)-D-Man-alpha-(1->3)-[D-Man-alpha-(1->2)-D-Man-alpha-(1->3)-[D-Man-alpha-(1->2)-D-Man-alpha-(1->6)]-D-Man-alpha-(1->6)]-D-Man-beta-(1->4)-D-GlcNAc-beta-(1->4)-D-GlcNAc-diphosphodolichol alpha-1,2-glucosyltransferase | H+ + Dolichyl beta-D-glucosyl phosphate + G10599 <=> dolichyl phosphate + G00008 | endoplasmic reticulum | 2.4.1.256 | DIE2 | -
r_4316: Dol-P-Man:Man(7)GlcNAc(2)-PP-Dol alpha-1,6-mannosyltransferase (EC 2.4.1.260) (Asparagine-linked glycosylation protein 12) (Dolichyl-P-Man:Man(7)GlcNAc(2)-PP-dolichyl-alpha-1,6-mannosyltransferase) (Extracellular mutant protein 39) (Mannosyltransferase ALG12) | dolichyl D-mannosyl phosphate + G10596 <=> dolichyl phosphate + G10597 | endoplasmic reticulum | 2.4.1.260 | ALG12 | -
r_4320: dolichyl beta-D-glucosyl phosphate:D-Man-alpha-(1->2)-D-Man-alpha-(1->2)-D-Man-alpha-(1->3)-[D-Man-alpha-(1->2)-D-Man-alpha-(1->3)-[D-Man-alpha-(1->2)-D-Man-alpha-(1->6)]-D-Man-alpha-(1->6)]-D-Man-beta-(1->4)-D-GlcNAc-beta-(1->4)-D-GlcNAc-diphosphodolichol alpha-1,3-glucosyltransferase | H+ + Dolichyl beta-D-glucosyl phosphate + G00007 <=> dolichyl phosphate + G10598 | endoplasmic reticulum | 2.4.1.267 | ALG6 | -
r_4328: UDPglucose:dolichyl-phosphate beta-D-glucosyltransferase | dolichyl phosphate + UDP-D-glucose <=> 2 H+ + UDP + Dolichyl beta-D-glucosyl phosphate | endoplasmic reticulum | 2.4.1.117 | ALG5 | -
r_4165: Glucosidase 2 subunit alpha (EC 3.2.1.84) (Alpha-glucosidase II subunit alpha) (Glucosidase II subunit alpha) (Reversal of TOR2 lethality protein 2) | H2O + G00171 <=> D-glucose + G00010 | endoplasmic reticulum | 3.2.1.84 | ROT2 | -
r_4166: Glucosidase 2 subunit alpha (EC 3.2.1.84) (Alpha-glucosidase II subunit alpha) (Glucosidase II subunit alpha) (Reversal of TOR2 lethality protein 2) | H2O + G00010 <=> D-glucose + G00011 | endoplasmic reticulum | 3.2.1.84 | ROT2 | -
r_4271: Endoplasmic reticulum mannosyl-oligosaccharide 1,2-alpha-mannosidase (EC 3.2.1.113) (ER alpha-1,2-mannosidase) (Man(9)-alpha-mannosidase) | 4 H2O + G00011 <=> G00012 + 4 D-mannose | endoplasmic reticulum | 3.2.1.113, 3.2.1.- | MNS1 or MNL2 | -
r_4272: alpha 1,2-mannosyloligosaccharide alpha-D-mannohydrolase | H2O + G00011 <=> G10694 + D-mannose | endoplasmic reticulum | 3.2.1.113, 3.2.1.- | MNS1 or MNL2 | -
r_4243: Alpha-1,3/1,6-mannosyltransferase ALG2 (EC 2.4.1.132) (EC 2.4.1.257) (Asparagine-linked glycosylation protein 2) (GDP-Man:Man(1)GlcNAc(2)-PP-Dol alpha-1,3-mannosyltransferase) (GDP-Man:Man(1)GlcNAc(2)-PP-dolichol mannosyltransferase) (GDP-Man:Man(2)GlcNAc(2)-PP-Dol alpha-1,6-mannosyltransferase) | GDP-alpha-D-mannose + G00003 <=> H+ + GDP + G00004 | endoplasmic reticulum | 2.4.1.132, 2.4.1.257 | ALG2 | -
r_4244: GDP-D-mannose:D-Man-alpha-(1->3)-D-Man-beta-(1->4)-D-GlcNAc-beta-(1->4)-D-GlcNAc-diphosphodolichol alpha-6-mannosyltransferase | GDP-alpha-D-mannose + G00004 <=> H+ + GDP + G00005 | endoplasmic reticulum | 2.4.1.132, 2.4.1.257 | ALG2 | -

Genes: KTR4, KTR3, KRE2, YUR1, KTR2, KTR5, KTR1, KTR6, ALG1, SEC59, DPM1, PMT2, PMT1, PMT5, PMT4, PMT3, ROT2, ALG2, DIE2, MNS1, MNL2, ALG12, ALG6, ALG5